Sulfur metabolism in Shewanella piezotolerans (strain WP3 / JCM 13877)
Subsystem of Path2Models BMID000000140839, a genome-scale metabolic model of Shewanella piezotolerans (strain WP3 / JCM 13877). It holds 14 reactions and 32 genes.
The model assigns no subsystems; reactions are grouped by the KEGG pathway of their KEGG reaction, so a group may be only a fragment of its pathway. Arrows are two-way because the pipeline did not curate directions.

1. O3-acetyl-L-serine:hydrogen-sulfide 2-amino-2-carboxyethyltransferase (MNXR30965_i), EC 2.5.1.47, 2.5.1.49, 2.5.1.65, 4.2.99.8
   acetate + L-cysteine zwitterion <=> O-acetyl-L-serine zwitterion + hydrogen sulfide  (intracellular)
   Genes: swp_0635 or swp_1961 or MetaCyc_GH6V_614_MONOMER or MetaCyc_GH6V_1901_MONOMER or MetaCyc_GH6V_4275_MONOMER

2. acetyl-CoA:L-serine O-acetyltransferase (MNXR4808_i), EC 2.3.1.30
   CoA + O-acetyl-L-serine zwitterion <=> acetyl-CoA(4-) + L-serine  (intracellular)
   Genes: swp_1692 or MetaCyc_GH6V_1643_MONOMER

3. O4-succinyl-L-homoserine:hydrogen sulfide S-(3-amino-3-carboxypropyl)transferase (MNXR32404_i), EC 2.5.1.-, 2.5.1.48, 4.2.99.9
   O-succinyl-L-homoserinate(1-) + hydrogen sulfide <=> homocysteine zwitterion + succinate(2-)  (intracellular)
   Genes: swp_4557

4. hydrogen-sulfide:NADP+ oxidoreductase (MNXR32737_i), EC 1.8.1.2, 1.8.2.2
   3 H2O + 3 NADP(+) + hydrogen sulfide <=> 3 H(+) + 3 NADPH + HSO(3)(-)  (intracellular)
   Genes: swp_0851 or swp_0853 or MetaCyc_GH6V_823_MONOMER

5. adenosine 3',5'-bisphosphate,sulfite:oxidized-thioredoxin oxidoreductase (3'-phosphoadenosine-5'-phosphosulfate -forming) (MNXR4102_i), EC 1.8.4.8
   H(+) + thioredoxin disulfide + adenosine 3',5'-bisphosphate + HSO(3)(-) <=> thioredoxin + 3'-phosphoadenosine-5'-phosphosulfate  (intracellular)
   Genes: swp_0854 or MetaCyc_GH6V_824_MONOMER

6. ATP:adenylylsulfate 3'-phosphotransferase (MNXR513_i), EC 2.7.1.25
   H(+) + 3'-phosphoadenosine-5'-phosphosulfate + ADP <=> adenosine 5'-phosphosulfate + ATP  (intracellular)
   Genes: swp_1592 or swp_4055 or swp_0200 or swp_1639 or MetaCyc_GH6V_1535_MONOMER or MetaCyc_GH6V_1538_MONOMER or MetaCyc_GH6V_3943_MONOMER or MetaCyc_GH6V_3945_MONOMER

7. ATP:sulfate adenylyltransferase (MNXR4764_i), EC 2.7.7.4
   H(+) + ATP + sulfate <=> diphosphate(3-) + adenosine 5'-phosphosulfate  (intracellular)
   Genes: swp_1588 or swp_1589 or swp_4057 or swp_4058 or MetaCyc_GH6V_269_MONOMER or MetaCyc_GH6V_1534_MONOMER or MetaCyc_GH6V_1938_MONOMER or MetaCyc_GH6V_1950_MONOMER or MetaCyc_GH6V_3946_MONOMER

8. 3'-Phospho-5'-adenylyl sulfate 3'-phosphohydrolase (MNXR966_i), EC 3.1.3.7
   H2O + 3'-phosphoadenosine-5'-phosphosulfate <=> adenosine 5'-phosphosulfate + phosphate  (intracellular)
   Genes: swp_0200 or swp_1639 or swp_1592 or swp_4055

9. ADP:sulfate adenylyltransferase (MNXR4859_i), EC 2.7.7.5
   H(+) + sulfate + ADP <=> adenosine 5'-phosphosulfate + phosphate  (intracellular)
   Genes: swp_1588 or swp_1589 or swp_4057 or swp_4058

10. Adenylylsulfate sulfohydrolase (MNXR5457_i), EC 3.6.2.1
   H2O + adenosine 5'-phosphosulfate <=> 2 H(+) + AMP + sulfate  (intracellular)
   Genes: swp_1588 or swp_1589 or swp_4057 or swp_4058

11. Hydrogen-sulfide:ferredoxin oxidoreductase (MNXR56739_i), EC 1.8.7.1
   8 H(+) + 3 reduced ferredoxin + HSO(3)(-) <=> 3 oxidized ferredoxin + 3 H2O + hydrogen sulfide  (intracellular)
   Genes: swp_0851 or swp_0853

12. hydrogen-sulfide:acceptor oxidoreductase (MNXR56720_i), EC 1.8.99.1
   3 H2O + hydrogen sulfide + an oxidized electron acceptor <=> 6 H(+) + AH2 + HSO(3)(-)  (intracellular)
   Genes: swp_0851 or swp_0853

13. Trithionate: (acceptor) oxidoreductase (MNXR56713_i), EC 1.8.99.3
   (O(3)S.S.SO(3))(2-) + H2O + 2 H2O + an oxidized electron acceptor <=> AH2 + 3 HSO(3)(-)  (intracellular)
   Genes: MetaCyc_GH6V_2490_MONOMER

14. Succinyl-CoA:L-homoserine O-succinyltransferase (MNXR3051_i), EC 2.3.1.46
   CoA + O-succinyl-L-homoserinate(1-) <=> L-homoserine zwitterion + succinyl-CoA(5-)  (intracellular)
   Genes: swp_3392

Genes: swp_1588, swp_1589, swp_4057, swp_4058, MetaCyc_GH6V_269_MONOMER, MetaCyc_GH6V_1534_MONOMER, MetaCyc_GH6V_1938_MONOMER, MetaCyc_GH6V_1950_MONOMER, MetaCyc_GH6V_3946_MONOMER, swp_1592, swp_4055, swp_0200, swp_1639, MetaCyc_GH6V_1535_MONOMER, MetaCyc_GH6V_1538_MONOMER, MetaCyc_GH6V_3943_MONOMER, MetaCyc_GH6V_3945_MONOMER, swp_4557, swp_0635, swp_1961, MetaCyc_GH6V_614_MONOMER, MetaCyc_GH6V_1901_MONOMER, MetaCyc_GH6V_4275_MONOMER, swp_1692, MetaCyc_GH6V_1643_MONOMER, swp_3392, swp_0854, MetaCyc_GH6V_824_MONOMER, swp_0851, swp_0853, MetaCyc_GH6V_823_MONOMER, MetaCyc_GH6V_2490_MONOMER